Urea cycle in Escherichia coli P0305260 8
Subsystem of AGORA2 Escherichia coli P0305260 8, a genome-scale metabolic model of Escherichia coli P0305260 8, version 2.01. It holds 7 reactions and 9 genes.

1. N-acetylglutamate synthase, EC 2.3.1.1
   Acetyl-CoA + L-glutamate → N-acetyl-L-glutamate(2-) + CoA + H+  (cytosol)
   Genes: 1116082.3.3082_1.peg

2. Acetylornithine deacetylase, reversible, EC 3.5.1.14, 3.5.1.16
   N(2)-acetyl-L-ornithine + H2O ⇌ Acetate + Ornithine  (cytosol)
   Genes: 1116082.3.1612_14.peg or 1116082.3.2037_10.peg or 1116082.3.2921.peg or 1116082.3.3665.peg

3. ornithine carbamoyltransferase, EC 2.1.3.3
   Carbamoyl phosphate + Ornithine ⇌ L-citrulline + H+ + phosphate  (cytosol)
   Genes: 1116082.3.4642_21.peg

4. Ornithine Decarboxylase, EC 4.1.1.17
   H+ + Ornithine → CO2 + Putrescine  (cytosol)
   Genes: ECP03052608_RS07205

5. Spermidine Synthase, EC 2.5.1.16
   S-Adenosylmethioninamine + Putrescine → 5-Methylthioadenosine + H+ + Spermidine  (cytosol)
   Genes: ECP03052608_RS21050

6. N-acetyl-g-glutamyl-phosphate reductase, EC 1.2.1.38
   2-acetamido-5-oxopentanoate + NADP+ + phosphate ⇌ N-acetyl-L-gamma-glutamyl phosphate(3-) + H+ + NADPH  (cytosol)
   Genes: 1116082.3.4325.peg

7. L-Glutamate 5-Semialdehyde Dehydratase (Spontaneous)
   L-Glutamate 5-semialdehyde → 1-Pyrroline-5-carboxylate + H2O + H+  (cytosol)